iGEL601 (margu2/iGEL604-GEM): genome-scale metabolic model of an organism or community that the file does not name
File iGEL601.xml in the GitHub repository margu2/iGEL604-GEM.

The model has 1240 reactions, 1305 metabolites and 601 genes. Metabolites by compartment: unstated 1288, extracellular space 17.
The model file names no subsystems; reactions are grouped by the subsystem or pathway that their identifiers have in BiGG, VMH, KEGG or MetaCyc, so a group may be only a fragment of its pathway.

Subsystems (reactions, genes):
- Reactions with no subsystem: 130, 122
- Purine metabolism: 72, 48
- Pyrimidine metabolism: 67, 35
- Exchange and demand reactions: 49, 0
- Fatty acid biosynthesis: 41, 23
- Arginine and proline metabolism: 36, 24
- Cysteine and methionine metabolism: 35, 27
- Porphyrin and chlorophyll metabolism: 33, 28
- Glycine, serine and threonine metabolism: 24, 25
- Valine, leucine and isoleucine degradation: 24, 26
- Pentose phosphate pathway: 22, 21
- Phenylalanine, tyrosine and tryptophan biosynthesis: 21, 18
- Transport: 21, 47
- Glyoxylate and dicarboxylate metabolism: 20, 29
- Amino sugar and nucleotide sugar metabolism: 20, 15
- Alanine, aspartate and glutamate metabolism: 19, 25
- Galactose metabolism: 19, 15
- Nicotinate and nicotinamide metabolism: 18, 16
- Valine, leucine and isoleucine biosynthesis: 18, 9
- Fatty acid elongation: 18, 6
- Terpenoid backbone biosynthesis: 18, 9
- Tyrosine metabolism: 17, 8
- Phenylalanine metabolism: 16, 20
- Lysine biosynthesis: 16, 14
- Benzoate degradation: 16, 16
- Biotin metabolism: 15, 11
- Pentose and glucuronate interconversions: 14, 13
- Pantothenate and CoA biosynthesis: 13, 11
- Glycolysis / Gluconeogenesis: 13, 22
- Butanoate metabolism: 13, 10
- Thiamine metabolism: 13, 10
- Histidine metabolism: 13, 13
- Fatty Acid Degradation: 12, 12
- Methane metabolism: 12, 13
- Folate biosynthesis: 11, 10
- Pyruvate metabolism: 10, 10
- Ubiquinone and other terpenoid-quinone biosynthesis: 10, 11
- Propanoate metabolism: 10, 11
- Aminobenzoate degradation: 10, 9
- Geraniol degradation: 10, 8
- Drug metabolism - other enzymes: 10, 7
- Starch and sucrose metabolism: 9, 8
- Riboflavin metabolism: 9, 6
- Citrate cycle (TCA cycle): 9, 12
- Fructose and mannose metabolism: 9, 10
- One carbon pool by folate: 9, 6
- Toluene degradation: 9, 6
- Selenocompound metabolism: 9, 8
- Lysine degradation: 7, 6
- beta-Alanine metabolism: 7, 9
- Sulfur metabolism: 7, 8
- Steroid hormone biosynthesis: 7, 1
- Chloroalkane and chloroalkene degradation: 6, 4
- Inositol phosphate metabolism: 6, 5
- Tryptophan metabolism: 6, 7
- Phenylpropanoid biosynthesis: 6, 2
- Peptidoglycan biosynthesis: 6, 5
- Xylene degradation: 6, 2
- Glucosinolate biosynthesis: 6, 1
- Glutathione metabolism: 5, 7
- Glycerolipid metabolism: 5, 5
- Glycerophospholipid metabolism: 5, 5
- Vitamin B6 metabolism: 5, 7
- Cyanoamino acid metabolism: 5, 1
- Polyketide sugar unit biosynthesis: 5, 4
- Biosynthesis of type II polyketide backbone: 5, 1
- Drug metabolism - cytochrome P450: 5, 2
- Taurine and hypotaurine metabolism: 4, 5
- D-Glutamine and D-glutamate metabolism: 4, 6
- Streptomycin biosynthesis: 4, 4
- Nitrogen metabolism: 3, 5
- D-Alanine metabolism: 3, 3
- Carbon fixation pathways in prokaryotes: 3, 3
- Carbon fixation in photosynthetic organisms: 3, 3
- Caprolactam degradation: 3, 3
- Phosphonate and phosphinate metabolism: 3, 3
- alpha-Linolenic acid metabolism: 3, 2
- Steroid degradation: 3, 2
- Ascorbate and aldarate metabolism: 2, 2
- Tropane, piperidine and pyridine alkaloid biosynthesis: 2, 2
- Furfural degradation: 2, 2
- Fluorobenzoate degradation: 2, 3
- Chlorocyclohexane and chlorobenzene degradation: 2, 2
- Biosynthesis of vancomycin group antibiotics: 2, 2
- Naphthalene degradation: 2, 3
- Metabolism of xenobiotics by cytochrome P450: 2, 2
- Nitrotoluene degradation: 2, 2
- Primary bile acid biosynthesis: 2, 1
- molybdenum cofactor biosynthesis: 2, 2
- pyruvate fermentation to acetate and lactate I: 1, 7
- pentose phosphate pathway (oxidative branch) I: 1, 2
- Biosynthesis of siderophore group nonribosomal peptides: 1, 1
- Retinol metabolism: 1, 1
- C5-Branched dibasic acid metabolism: 1, 2
- superpathway of seleno-compound metabolism: 1, 1
- superpathway of branched chain amino acid biosynthesis: 1, 1
- Lipopolysaccharide biosynthesis: 1, 1
- Ethylbenzene degradation: 1, 2
- Styrene degradation: 1, 2
- acetyl-CoA fermentation to butanoate II: 1, 2
- unsaturated, even numbered fatty acid beta-oxidation: 1, 1
- Polycyclic aromatic hydrocarbon degradation: 1, 1
- Butirosin and neomycin biosynthesis: 1, 2
- Limonene and pinene degradation: 1, 1
- Biosynthesis of ansamycins: 1, 1
- Tetracycline biosynthesis: 1, 1
- Insect hormone biosynthesis: 1, 1
- ribose phosphorylation: 1, 1
- superpathway of cytosolic glycolysis (plants), pyruvate dehydrogenase and TCA cycle: 1, 4
- ketogluconate metabolism: 1, 1
- vancomycin resistance I: 1, 1
- base-degraded thiamine salvage: 1, 1
- protein N-glycosylation (bacterial): 1, 1
- N6-L-threonylcarbamoyladenosine37-modified tRNA biosynthesis: 1, 1
- L-carnitine degradation I: 1, 1
- kanosamine biosynthesis II: 1, 1
- biotin biosynthesis II: 1, 1
- sulfoquinovose degradation I: 1, 1
- (aminomethyl)phosphonate degradation: 1, 2

Biomass reaction Biomass: 40 H2O + 40 ATP + 0.04 Cellmembrane + 0.11 Cellwall + 0.028 CofactorPool + 0.02 DNA + 0.012 Glycogen + 0.51 Protein + 0.28 RNA => Biomass + 40 ADP + 40 Orthophosphate + 40 H+